One subsystem of AGORA2 Vibrio mimicus MB 451, a genome-scale metabolic model of Vibrio mimicus MB 451, version 2.01: 8 reactions and 11 genes.

1. 2-dehydro-3-deoxy-6-phosphogalactonate aldolase, EC 4.1.2.21
   2-Dehydro-3-deoxy-D-galactonate 6-phosphate <=> Glyceraldehyde 3-phosphate + Pyruvate  (cytosol)
   Genes: g.2920.peg.1688

2. Tagatose-bisphosphate aldolase, EC 4.1.2.40
   D-Tagatose 1,6-biphosphate <=> Dihydroxyacetone phosphate + Glyceraldehyde 3-phosphate  (cytosol)
   Genes: g.2920.peg.2654 or g.2920.peg.818

3. b-galactosidase, EC 3.2.1.23
   Water + Lactose => D-Galactose + D-glucose  (cytosol)
   Genes: (g.2920.peg.3187 or g.2920.peg.3885) or (g.2920.peg.3885 or g.2920.peg.3187)

4. Galactokinase, EC 2.7.1.6
   ATP + D-Galactose => ADP + D-galactopyranose 1-phosphate + proton  (cytosol)
   Genes: g.2920.peg.524

5. Galactose-1-Phosphate Uridylyltransferase, EC 2.7.7.10, 2.7.7.64
   D-galactopyranose 1-phosphate + proton + UTP <=> Diphosphate + UDP-D-galactose(2-)  (cytosol)
   Genes: g.2920.peg.2398 or g.2920.peg.715

6. UDPglucose 4-Epimerase, EC 5.1.3.2
   UDPglucose <=> UDP-D-galactose(2-)  (cytosol)
   Genes: g.2920.peg.3477 or g.2920.peg.1722

7. UDPglucose-Hexose-1-Phosphate Uridylyltransferase, EC 2.7.7.12
   D-galactopyranose 1-phosphate + UDPglucose <=> D-Glucose 1-phosphate + UDP-D-galactose(2-)  (cytosol)

8. UTP-Glucose-1-Phosphate Uridylyltransferase, EC 2.7.7.9
   D-Glucose 1-phosphate + proton + UTP <=> Diphosphate + UDPglucose  (cytosol)
   Genes: g.2920.peg.1591

Genes: g.2920.peg.1688, g.2920.peg.524, g.2920.peg.2398, g.2920.peg.715, g.2920.peg.1591, g.2920.peg.3187, g.2920.peg.3885, g.2920.peg.2654, g.2920.peg.818, g.2920.peg.3477, g.2920.peg.1722

Subsystem: Galactose metabolism